Glucosinolate biosynthesis in Clostridium phytofermentans (strain ATCC 700394 / DSM 18823 / ISDg)
Subsystem of Path2Models BMID000000141295, a genome-scale metabolic model of Clostridium phytofermentans (strain ATCC 700394 / DSM 18823 / ISDg). It holds 3 reactions and 2 genes.
The model assigns no subsystems; reactions are grouped by the KEGG pathway of their KEGG reaction, so a group may be only a fragment of its pathway. Arrows are two-way because the pipeline did not curate directions.

1. L-Valine:2-oxoglutarate aminotransferase, EC 2.6.1.42, 2.6.1.6
   3-methyl-2-oxobutanoate + L-glutamate ⇌ L-valine zwitterion + 2-oxoglutarate  (intracellular)
   Genes: Cphy_0537 or MetaCyc_GHCL_580_MONOMER

2. L-Isoleucine:2-oxoglutarate aminotransferase, EC 2.6.1.42, 2.6.1.67
   2-oxoglutarate + L-isoleucine zwitterion ⇌ (S)-3-methyl-2-oxovalerate + L-glutamate  (intracellular)
   Genes: Cphy_0537 or MetaCyc_GHCL_580_MONOMER

3. L-Leucine:2-oxoglutarate aminotransferase, EC 2.6.1.42, 2.6.1.6, 2.6.1.67
   4-methyl-2-oxopentanoate + L-glutamate ⇌ L-leucine zwitterion + 2-oxoglutarate  (intracellular)
   Genes: Cphy_0537 or MetaCyc_GHCL_580_MONOMER

Genes: Cphy_0537, MetaCyc_GHCL_580_MONOMER